A KEGG organism pathway
Organism: Bacillus thuringiensis HD-789 (Prokaryotes > Bacteria > Bacilli > Bacillus)
Projected from a reference pathway through KEGG orthologs, so not all of it need apply to this organism.

## Reactions
- L-Methionine => S-Adenosyl-L-methionine. Orthophosphate + Diphosphate + S-Adenosyl-L-methionine <=> ATP + L-Methionine + H2O (R00177, EC 2.5.1.6). Catalysed by S-adenosylmethionine synthetase: BTF1_22365.
- 3-Dehydroshikimate => 3,5-Dehydroshikimate. 3-Dehydroshikimate + NADP+ <=> 3,5-Dehydroshikimate + NADPH + H+ (R12885, EC 1.1.1.25). Catalysed by shikimate dehydrogenase: aroE (BTF1_20285).

This pathway is Biosynthesis of various plant secondary metabolites - Bacillus thuringiensis HD-789.
KEGG pathway btn00999
Class: Metabolism > Biosynthesis of other secondary metabolites
